One subsystem of Core_model_1_0_0_alpha (Subasree514/Flux_Simulations), a genome-scale metabolic model of an organism or community that the file does not name: 4 reactions.

1. SERINE-O-ACETTRAN-RXN:Serine O-acetyltransferase, EC 2.3.1.30
   L-Serine + ACETYL-COA => O-Acetyl-L-serine + CO-A  (cytoplasm)

2. ACSERLY-RXN:Cysteine synthase, EC 2.5.1.47
   O-Acetyl-L-serine + H2S => Acetate + L-Cysteine + H+  (cytoplasm)

3. SERINE-O-ACETTRAN-RXN:Serine O-acetyltransferase, EC 2.3.1.30
   ACETYL-COA + L-Serine => CO-A + O-Acetyl-L-serine  (plastid)

4. ACSERLY-RXN:Cysteine synthase, EC 2.5.1.47
   O-Acetyl-L-serine + H2S => L-Cysteine + Acetate + H+  (plastid)

Subsystem: cysteinebiosynthesisI